A KEGG organism pathway
Organism: Pseudomonas putida BIRD-1 (Prokaryotes > Bacteria > other Gammaproteobacteria > Pseudomonas)
Projected from a reference pathway through KEGG orthologs, so not all of it need apply to this organism.

Interactions and regulation (reference wiring, genes placed by orthology):
- PPUBIRD1_2958 [qseC]/PPUBIRD1_1625 [qseC] activates PPUBIRD1_2959 [qseB]/PPUBIRD1_1624 [qseB] and PPUBIRD1_1695 [kdpE] by phosphorylation.
- PPUBIRD1_0461 [crp] induces expression of PPUBIRD1_0147 [zur].

Genes:
- hfq (PPUBIRD1_4681): Hfq [K03666]
- PPUBIRD1_0455: Anthranilate synthase component 1 [K01657; EC 4.1.3.27]
- trpG (PPUBIRD1_0457): TrpG [K01658; EC 4.1.3.27]
- PPUBIRD1_3749: Phospho-2-dehydro-3-deoxyheptonate aldolase [K01626; EC 2.5.1.54]
- PPUBIRD1_2640: Phospho-2-dehydro-3-deoxyheptonate aldolase [K01626; EC 2.5.1.54]
- aroF (PPUBIRD1_3362): AroF [K01626; EC 2.5.1.54]
- PPUBIRD1_2958: Sensor histidine kinase [K07645; EC 2.7.13.3]
- PPUBIRD1_1625: Integral membrane sensor signal transduction histidine kinase [K07645; EC 2.7.13.3]
- PPUBIRD1_2959: DNA-binding response regulator [K07666]
- PPUBIRD1_1624: Winged helix family two component transcriptional regulator [K07666]
- PPUBIRD1_1695: Two component transcriptional regulator [K07667]
- PPUBIRD1_4407: Antibiotic biosynthesis monooxygenase [K11530; EC 5.3.1.32]
- PPUBIRD1_4073: Extracellular solute-binding protein [K02055]
- PPUBIRD1_0450: Polyamine ABC transporter, periplasmic polyamine-binding protein [K02055]
- PPUBIRD1_2865: Spermidine/putrescine-binding periplasmic protein-like protein [K02055]
- PPUBIRD1_3891: ABC-type Fe3+ transport system periplasmic component-like protein [K02055]
- PPUBIRD1_1965: Extracellular solute-binding protein [K02055]
- PPUBIRD1_4076: Binding-protein-dependent transport systems inner membrane component [K02053]
- PPUBIRD1_3894: Binding-protein-dependent transport systems inner membrane component [K02053]
- PPUBIRD1_0452: Binding-protein-dependent transport systems inner membrane component [K02053]
- PPUBIRD1_1963: Binding-protein-dependent transport systems inner membrane component [K02053]
- PPUBIRD1_4075: Binding-protein-dependent transport systems inner membrane component [K02054]
- PPUBIRD1_0451: Binding-protein-dependent transport systems inner membrane component [K02054]
- PPUBIRD1_3893: Binding-protein-dependent transport systems inner membrane component [K02054]
- PPUBIRD1_1964: Binding-protein-dependent transport systems inner membrane component [K02054]
- PPUBIRD1_4074: Spermidine/putrescine ABC transporter ATPase subunit [K02052]
- PPUBIRD1_3895: ABC transporter ATP-binding protein [K02052]
- PPUBIRD1_1962: Polyamine ABC transporter ATP-binding protein [K02052]
- PPUBIRD1_0449: Spermidine/putrescine ABC transporter ATPase [K02052]
- PPUBIRD1_3047: ABC-type branched-chain amino acid transport systems periplasmic component-like protein [K01999]
- PPUBIRD1_0670: Branched chain amino acid ABC transporter amino acid-binding protein [K01999]
- braC (PPUBIRD1_1185): BraC [K01999]
- PPUBIRD1_4654: Extracellular ligand-binding receptor [K01999]
- PPUBIRD1_0669: Inner-membrane translocator [K01997]
- PPUBIRD1_1184: Inner-membrane translocator [K01997]
- PPUBIRD1_4653: Inner-membrane translocator [K01997]
- PPUBIRD1_0668: Inner-membrane translocator [K01998]
- livM (PPUBIRD1_1183): LivM [K01998]
- PPUBIRD1_4652: Inner-membrane translocator [K01998]
- PPUBIRD1_0667: ABC transporter related protein [K01995]
- livG (PPUBIRD1_1182): LivG [K01995]
- PPUBIRD1_4651: Branched chain amino acid ABC transporter ATP-binding protein [K01995]
- PPUBIRD1_0666: ABC transporter related protein [K01996]
- braG (PPUBIRD1_1181): BraG [K01996]
- PPUBIRD1_4650: Branched chain amino acid ABC transporter ATP-binding protein [K01996]
- PPUBIRD1_0852: Surface adhesion protein, putative [K20276]
- fadD2 (PPUBIRD1_1348): FadD2 [K01897; EC 6.2.1.3]
- PPUBIRD1_1349: Long-chain-fatty-acid--CoA ligase [K01897; EC 6.2.1.3]
- PPUBIRD1_2090: AMP-dependent synthetase and ligase [K01897; EC 6.2.1.3]
- PPUBIRD1_0461: CAMP-regulatory protein [K10914]
- PPUBIRD1_0147: Ferric uptake regulator family protein [K09823]
- ribA (PPUBIRD1_0563): RibA [K01497; EC 3.5.4.25]
- ribD (PPUBIRD1_0555): RibD [K11752; EC 3.5.4.26, 1.1.1.193]
- PPUBIRD1_2181: Hypothetical protein, conserved [K09936]
- PPUBIRD1_3589: RND family efflux transporter MFP subunit [K18306]
- PPUBIRD1_3588: Uncharacterized transporter HI0895 [K18307]
- ttgC (PPUBIRD1_4176): TtgC [K18139]
- PPUBIRD1_1639: RND efflux transporter [K18139]
- PPUBIRD1_1848: Extracellular solute-binding protein [K02035]
- PPUBIRD1_1850: Extracellular solute-binding protein [K02035]
- PPUBIRD1_1849: Binding-protein-dependent transport systems inner membrane component [K02033]
- PPUBIRD1_1851: Binding-protein-dependent transport systems inner membrane component [K02034]
- PPUBIRD1_1852: ABC transporter related protein [K02031]
- PPUBIRD1_1853: ABC transporter related protein [K02032]
- oxaA (PPUBIRD1_0071): OxaA [K03217]
- secE (PPUBIRD1_0478): SecE [K03073]
- secY (PPUBIRD1_0511): SecY [K03076]
- yajC (PPUBIRD1_0885): YajC [K03210]
- secA_2 (PPUBIRD1_4217): SecA_2 [K03070; EC 7.4.2.8]
- PPUBIRD1_4900: Signal recognition particle-docking protein FtsY [K03110]
- secB (PPUBIRD1_4841): SecB [K03071]
- ffh (PPUBIRD1_4098): Ffh [K03106; EC 3.6.5.4]

This pathway is Quorum sensing - Pseudomonas putida BIRD-1.
KEGG pathway ppb02024
Class: Cellular Processes > Cellular community - prokaryotes

Quorum sensing (QS) is a regulatory system that allows bacteria to share information about cell density and adjust gene expression accordingly. All QS bacteria produce and release chemical signal molecules called autoinducers (AIs) that increase in concentration as a function of cell density. The most commonly studied AIs belong to one of the following three categories: acylated homoserine lactones, also referred to as AI-1, used by Gram-negative bacteria; peptide signals, used by Gram-positive bacteria; and AI-2, used by both Gram-negative and Gram-positive bacteria. QS can be divided into at least 4 steps: production of AIs by the bacterial cell; release of AIs, either actively or passively, into the surrounding environment; recognition of AIs by specific receptors; and leading to changes in gene regulation once they exceed a threshold concentration. The processes controlled by QS include virulence, competence, conjugation, antibiotic production, motility, sporulation, and biofilm formation.
